Cardiolipin Biosynthesis CL(16:0/18:2(9Z,12Z)/14:0/20:3(11Z,14Z,17Z)) (SMP0206501)

Organism: Homo sapiens
Category: Metabolic

Reactions among these elements:
1. Dihydroxyacetone phosphate + NADH => Glycerol 3-phosphate + NAD; catalyst: Glycerol-3-phosphate dehydrogenase [NAD(+)], cytoplasmic (GPD1)
2. LysoPA(16:0/0:0) + Linoleoyl-CoA => PA(16:0/18:2(9Z,12Z)) + Coenzyme A; catalyst: 1-Acyl-sn-glycerol-3-phosphate acyltransferase epsilon (AGPAT5)
3. Cytidine triphosphate + PA(16:0/18:2(9Z,12Z)) => Pyrophosphate + CDP-DG(16:0/18:2(9Z,12Z)); catalyst: Phosphatidate cytidylyltransferase 2 (CDS2)
4. CDP-DG(16:0/18:2(9Z,12Z)) + Glycerol 3-phosphate => PGP(16:0/18:2(9Z,12Z)) + Cytidine monophosphate; catalyst: CDP-diacylglycerol--glycerol-3-phosphate 3-phosphatidyltransferase, mitochondrial (PGS1)

Proteins:
Glycerol-3-phosphate dehydrogenase [NAD(+)], cytoplasmic (GPD1, P21695); 1-Acyl-sn-glycerol-3-phosphate acyltransferase epsilon (AGPAT5, Q9NUQ2); Phosphatidate cytidylyltransferase 2 (CDS2, O95674); CDP-diacylglycerol--glycerol-3-phosphate 3-phosphatidyltransferase, mitochondrial (PGS1, Q32NB8); Phosphatidylglycerophosphatase and protein-tyrosine phosphatase 1 (PTPMT1, Q8WUK0); Cardiolipin synthase (CRLS1, Q9UJA2); Glycerol-3-phosphate acyltransferase

Genes in the diagram:
GPAM

Metabolites:
CDP-DG(16:0/18:2(9Z,12Z)); Coenzyme A; Cytidine monophosphate; Cytidine triphosphate; Dihydroxyacetone phosphate; Glycerol 3-phosphate; Hydrogen Ion; Linoleoyl-CoA; LysoPA(16:0/0:0); NAD; NADH; PA(16:0/18:2(9Z,12Z)); PG(16:0/16:0); PGP(16:0/18:2(9Z,12Z)); Phosphate; Pyrophosphate; Water

Description:
Cardiolipin (CL) is an important component of the inner mitochondrial membrane where it constitutes about 20% of the total lipid composition. It is essential for the optimal function of numerous enzymes that are involved in mitochondrial energy metabolism (Wikipedia). Cardiolipin biosynthesis occurs mainly in the mitochondria, but there also exists an alternative synthesis route for CDP-diacylglycerol that takes place in the endoplasmic reticulum. This second route may supplement this pathway. All membrane-localized enzymes are coloured dark green in the image. First, dihydroxyacetone phosphate (or glycerone phosphate) from glycolysis is used by the cytosolic enzyme glycerol-3-phosphate dehydrogenase [NAD(+)] to synthesize sn-glycerol 3-phosphate. Second, the mitochondrial outer membrane enzyme glycerol-3-phosphate acyltransferase esterifies an acyl-group to the sn-1 position of sn-glycerol 3-phosphate to form 1-acyl-sn-glycerol 3-phosphate (lysophosphatidic acid or LPA). Third, the enzyme 1-acyl-sn-glycerol-3-phosphate acyltransferase converts LPA into phosphatidic acid (PA or 1,2-diacyl-sn-glycerol 3-phosphate) by esterifying an acyl-group to the sn-2 position of the glycerol backbone. PA is then transferred to the inner mitochondrial membrane to continue cardiolipin synthesis. Fourth, magnesium-dependent phosphatidate cytidylyltransferase catalyzes the conversion of PA into CDP-diacylglycerol. Fifth, CDP-diacylglycerol--glycerol-3-phosphate 3-phosphatidyltransferase synthesizes phosphatidylglycerophosphate (PGP). Sixth, phosphatidylglycerophosphatase and protein-tyrosine phosphatase dephosphorylates PGP to form phosphatidylglycerol (PG). Last, cardiolipin synthase catalyzes the synthesis of cardiolipin by transferring a phosphatidyl group from a second CDP-diacylglycerol to PG. It requires a divalent metal cation cofactor.

References:
PMID 16678169, PMID 21173190, PMID 22409430, PMID 18238778, PMID 16460752, PMID 24549054, PMID 7772607, PMID 14702039, PMID 17974005